One subsystem of AGORA2 Lactococcus lactis subsp cremoris SK11, a genome-scale metabolic model of Lactococcus lactis subsp cremoris SK11, version 2.01: 4 reactions and 5 genes.
Reactions are grouped by the subsystem they have in other AGORA2 strains.

1. Adenine Phosphoribosyltransferase, EC 2.4.2.7, 2.4.2.8
   Adenine + 5-Phospho-alpha-D-ribose 1-diphosphate => AMP + Diphosphate  (cytoplasm)
   Genes: LACR_RS03170
   Rhea 16612; KEGG R00190; MetaNetX MNXR95482

2. Guanine Phosphoribosyltransferase, EC 2.4.2.22, 2.4.2.7, 2.4.2.8
   Guanine + 5-Phospho-alpha-D-ribose 1-diphosphate => GMP + Diphosphate  (cytoplasm)
   Genes: LACR_RS00085 or LACR_RS07730
   Rhea 25427; KEGG R01229; MetaNetX MNXR100409

3. Hypoxanthine Phosphoribosyltransferase (Hypoxanthine), EC 2.4.2.8
   Hypoxanthine + 5-Phospho-alpha-D-ribose 1-diphosphate => IMP + Diphosphate  (cytoplasm)
   Genes: LACR_RS00085 or LACR_RS07730
   Rhea 17976; KEGG R01132; MetaNetX MNXR100752

4. uracil phosphoribosyltransferase, EC 2.4.2.9
   5-Phospho-alpha-D-ribose 1-diphosphate + uracil => Diphosphate + UMP  (cytoplasm)
   Genes: (LACR_RS10565 or LACR_RS08250) and LACR_RS08250
   KEGG R00966; MetaNetX MNXR105142

Genes: LACR_RS03170, LACR_RS00085, LACR_RS07730, LACR_RS10565, LACR_RS08250

Subsystem: Nucleotide salvage pathway